Cardiolipin Biosynthesis CL(16:1(9Z)/18:1(11Z)/18:1(9Z)/18:0) (SMP0069105, PW070118)

Organism: Mus musculus
Category: Metabolite Pathway / Metabolic
Propagated by homology from SMP0027656

Description:
Cardiolipin (CL) is an important component of the inner mitochondrial membrane where it constitutes about 20% of the total lipid composition. It is essential for the optimal function of numerous enzymes that are involved in mitochondrial energy metabolism (Wikipedia). Cardiolipin biosynthesis occurs mainly in the mitochondria, but there also exists an alternative synthesis route for CDP-diacylglycerol that takes place in the endoplasmic reticulum. This second route may supplement this pathway. All membrane-localized enzymes are coloured dark green in the image. First, dihydroxyacetone phosphate (or glycerone phosphate) from glycolysis is used by the cytosolic enzyme glycerol-3-phosphate dehydrogenase [NAD(+)] to synthesize sn-glycerol 3-phosphate. Second, the mitochondrial outer membrane enzyme glycerol-3-phosphate acyltransferase esterifies an acyl-group to the sn-1 position of sn-glycerol 3-phosphate to form 1-acyl-sn-glycerol 3-phosphate (lysophosphatidic acid or LPA). Third, the enzyme 1-acyl-sn-glycerol-3-phosphate acyltransferase converts LPA into phosphatidic acid (PA or 1,2-diacyl-sn-glycerol 3-phosphate) by esterifying an acyl-group to the sn-2 position of the glycerol backbone. PA is then transferred to the inner mitochondrial membrane to continue cardiolipin synthesis. Fourth, magnesium-dependent phosphatidate cytidylyltransferase catalyzes the conversion of PA into CDP-diacylglycerol. Fifth, CDP-diacylglycerol--glycerol-3-phosphate 3-phosphatidyltransferase synthesizes phosphatidylglycerophosphate (PGP). Sixth, phosphatidylglycerophosphatase and protein-tyrosine phosphatase dephosphorylates PGP to form phosphatidylglycerol (PG). Last, cardiolipin synthase catalyzes the synthesis of cardiolipin by transferring a phosphatidyl group from a second CDP-diacylglycerol to PG. It requires a divalent metal cation cofactor.

Reactions and transport:
1. NADH + Dihydroxyacetone phosphate + Hydrogen Ion => NAD + Glycerol 3-phosphate; catalysed by Glycerol-3-phosphate dehydrogenase [NAD(+)], cytoplasmic (Gpd1)
2. Palmitoleyl-CoA + Glycerol 3-phosphate => Coenzyme A + LPA(16:1(9Z)/0:0); catalysed by Glycerol-3-phosphate acyltransferase 1, mitochondrial (Gpam)
3. LPA(16:1(9Z)/0:0) + cis-Vaccenoyl-CoA => Coenzyme A + PA(16:1(9Z)/18:1(11Z)); catalysed by 1-acyl-sn-glycerol-3-phosphate acyltransferase epsilon (Agpat5)
4. Transport: PA(16:1(9Z)/18:1(11Z)) [Mitochondrial Outer Membrane] => PA(16:1(9Z)/18:1(11Z)) [Mitochondrial Inner Membrane]
5. PA(16:1(9Z)/18:1(11Z)) + Cytidine triphosphate => CDP-DG(16:1(9Z)/18:1(11Z)) + Pyrophosphate; catalysed by Phosphatidate cytidylyltransferase 2 (Cds2); EC 2.7.7.41
6. CDP-DG(16:1(9Z)/18:1(11Z)) + Glycerol 3-phosphate => Cytidine monophosphate + PGP(16:1(9Z)/18:1(11Z)); catalysed by CDP-diacylglycerol--glycerol-3-phosphate 3-phosphatidyltransferase, mitochondrial (Pgs1); EC 2.7.8.5
7. Water + PGP(16:1(9Z)/18:1(11Z)) => PG(16:1(9Z)/18:1(11Z)) + Phosphate; catalysed by Phosphatidylglycerophosphatase and protein-tyrosine phosphatase 1 (Ptpmt1)
8. CDP-DG(18:1(9Z)/18:0) + PG(16:1(9Z)/18:1(11Z)) => Cytidine monophosphate + CL(16:1(9Z)/18:1(11Z)/18:1(9Z)/18:0); catalysed by Cardiolipin synthase (CMP-forming) (Crls1)

Linked pathways:
Glycolysis via Dihydroxyacetone phosphate

Proteins:
Glycerol-3-phosphate acyltransferase 1, mitochondrial (Gpam, Q61586); Phosphatidylglycerophosphatase and protein-tyrosine phosphatase 1 (Ptpmt1, Q66GT5); CDP-diacylglycerol--glycerol-3-phosphate 3-phosphatidyltransferase, mitochondrial (Pgs1, Q8BHF7); Phosphatidate cytidylyltransferase 2 (Cds2, Q99L43); 1-acyl-sn-glycerol-3-phosphate acyltransferase epsilon (Agpat5, Q9D1E8); Cardiolipin synthase (CMP-forming) (Crls1, Q80ZM8); Glycerol-3-phosphate dehydrogenase [NAD(+)], cytoplasmic (Gpd1, P13707)

Metabolites:
CDP-DG(16:1(9Z)/18:1(11Z)); CDP-DG(18:1(9Z)/18:0); CL(16:1(9Z)/18:1(11Z)/18:1(9Z)/18:0); Coenzyme A; Cytidine monophosphate; Cytidine triphosphate; Dihydroxyacetone phosphate; Glycerol 3-phosphate; Hydrogen Ion; LPA(16:1(9Z)/0:0); NAD; NADH; PA(16:1(9Z)/18:1(11Z)); PG(16:1(9Z)/18:1(11Z)); PGP(16:1(9Z)/18:1(11Z)); Palmitoleyl-CoA; Phosphate; Pyrophosphate; Water; cis-Vaccenoyl-CoA

References:
PMID 22409430